# De Novo Triacylglycerol Biosynthesis TG(i-24:0/i-20:0/15:0) (SMP0043209, PW044113)

Organism: Homo sapiens
Category: Metabolic

## Summary
A triglyceride (TG, triacylglycerol, TAG, or triacylglyceride) is an ester derived from glycerol and three fatty acids. Triglycerides are the main constituents of body fat in humans and other animals, as well as vegetable fat. They are also present in the blood to enable the bidirectional transference of adipose fat and blood glucose from the liver, and are a major component of human skin oils. (Wikipedia) De novo biosynthesis of triglycerides is also known as the phosphatidic acid pathway, and it is mainly associated with the liver and adipose tissue. All membrane-localized enzymes are coloured dark green in the image. First, dihydroxyacetone phosphate (or glycerone phosphate) from glycolysis is used by the cytosolic enzyme glycerol-3-phosphate dehydrogenase [NAD(+)] to synthesize sn-glycerol 3-phosphate. Second, the mitochondrial outer membrane enzyme glycerol-3-phosphate acyltransferase esterifies an acyl-group to the sn-1 position of sn-glycerol 3-phosphate to form 1-acyl-sn-glycerol 3-phosphate (lysophosphatidic acid or LPA). The next three steps are localized to the endoplasmic reticulum membrane. The enzyme 1-acyl-sn-glycerol-3-phosphate acyltransferase converts LPA into phosphatidic acid (1,2-diacyl-sn-glycerol 3-phosphate) by esterifying an acyl-group to the sn-2 position of the glycerol backbone. Next, magnesium-dependent phosphatidate phosphatase catalyzes the conversion of phosphatidic acid into diacylglycerol. Last, the enzyme diacylglycerol O-acyltransferase synthesizes triacylglycerol from diacylglycerol and a fatty acyl-CoA.

## Proteins
Glycerol-3-phosphate acyltransferase 1, mitochondrial (GPAM, Q9HCL2); Glycerol-3-phosphate dehydrogenase [NAD(+)], cytoplasmic (GPD1, P21695); 1-acyl-sn-glycerol-3-phosphate acyltransferase alpha (AGPAT1, Q99943); Diacylglycerol O-acyltransferase 1 (DGAT1, O75907); Phosphatidate phosphatase LPIN1 (LPIN1, Q14693)

## Metabolites
Coenzyme A; DG(i-24:0/i-20:0/0:0); Dihydroxyacetone phosphate; Glycerol 3-phosphate; Hydrogen Ion; Isoeicosanoyl-CoA; Isotetracosanoyl-CoA; LPA(i-24:0/0:0); NAD; NADH; PA(i-24:0/i-20:0); Pentadecanoyl-CoA; Phosphate; TG(i-24:0/i-20:0/15:0); Water

## Reactions and transport
1. NADH + Dihydroxyacetone phosphate + Hydrogen Ion => NAD + Glycerol 3-phosphate; catalyst: Glycerol-3-phosphate dehydrogenase [NAD(+)], cytoplasmic (GPD1)
2. Isotetracosanoyl-CoA + Glycerol 3-phosphate => Coenzyme A + LPA(i-24:0/0:0); catalyst: Glycerol-3-phosphate acyltransferase 1, mitochondrial (GPAM)
3. LPA(i-24:0/0:0) + Isoeicosanoyl-CoA => Coenzyme A + PA(i-24:0/i-20:0); catalyst: 1-acyl-sn-glycerol-3-phosphate acyltransferase alpha (AGPAT1)
4. Water + PA(i-24:0/i-20:0) => DG(i-24:0/i-20:0/0:0) + Phosphate; catalyst: Phosphatidate phosphatase LPIN1 (LPIN1)
5. Pentadecanoyl-CoA + DG(i-24:0/i-20:0/0:0) => Coenzyme A + TG(i-24:0/i-20:0/15:0); catalyst: Diacylglycerol O-acyltransferase 1 (DGAT1)

## Linked pathways
Glycolysis via Dihydroxyacetone phosphate

## References
PMID 18238778, PMID 21873652, PMID 16214399, PMID 8944226, PMID 24549054, PMID 7772607, PMID 14702039, PMID 17974005